# Cardiolipin Biosynthesis CL(22:6(4Z,7Z,10Z,13Z,16Z,19Z)/18:1(9Z)/18:2(9Z,12Z)/18:1(9Z)) (PW243420)

Organism: Homo sapiens
Category: Metabolic

## Summary
Cardiolipin (CL) is an important component of the inner mitochondrial membrane where it constitutes about 20% of the total lipid composition. It is essential for the optimal function of numerous enzymes that are involved in mitochondrial energy metabolism (Wikipedia). Cardiolipin biosynthesis occurs mainly in the mitochondria, but there also exists an alternative synthesis route for CDP-diacylglycerol that takes place in the endoplasmic reticulum. This second route may supplement this pathway. All membrane-localized enzymes are coloured dark green in the image. First, dihydroxyacetone phosphate (or glycerone phosphate) from glycolysis is used by the cytosolic enzyme glycerol-3-phosphate dehydrogenase [NAD(+)] to synthesize sn-glycerol 3-phosphate. Second, the mitochondrial outer membrane enzyme glycerol-3-phosphate acyltransferase esterifies an acyl-group to the sn-1 position of sn-glycerol 3-phosphate to form 1-acyl-sn-glycerol 3-phosphate (lysophosphatidic acid or LPA). Third, the enzyme 1-acyl-sn-glycerol-3-phosphate acyltransferase converts LPA into phosphatidic acid (PA or 1,2-diacyl-sn-glycerol 3-phosphate) by esterifying an acyl-group to the sn-2 position of the glycerol backbone. PA is then transferred to the inner mitochondrial membrane to continue cardiolipin synthesis. Fourth, magnesium-dependent phosphatidate cytidylyltransferase catalyzes the conversion of PA into CDP-diacylglycerol. Fifth, CDP-diacylglycerol--glycerol-3-phosphate 3-phosphatidyltransferase synthesizes phosphatidylglycerophosphate (PGP). Sixth, phosphatidylglycerophosphatase and protein-tyrosine phosphatase dephosphorylates PGP to form phosphatidylglycerol (PG). Last, cardiolipin synthase catalyzes the synthesis of cardiolipin by transferring a phosphatidyl group from a second CDP-diacylglycerol to PG. It requires a divalent metal cation cofactor.

## Proteins
Glycerol-3-phosphate dehydrogenase [NAD(+)], cytoplasmic (GPD1, P21695); 1-Acyl-sn-glycerol-3-phosphate acyltransferase epsilon (AGPAT5, Q9NUQ2); Phosphatidate cytidylyltransferase 2 (CDS2, O95674); CDP-diacylglycerol--glycerol-3-phosphate 3-phosphatidyltransferase, mitochondrial (PGS1, Q32NB8); Phosphatidylglycerophosphatase and protein-tyrosine phosphatase 1 (PTPMT1, Q8WUK0); Cardiolipin synthase (CRLS1, Q9UJA2); Glycerol-3-phosphate acyltransferase

## Genes in the diagram
GPAM

## Metabolites
CDP-DG(18:2(9Z,12Z)/18:1(9Z)); CDP-DG(22:6(4Z,7Z,10Z,13Z,16Z,19Z)/18:1(9Z)); Coenzyme A; Cytidine monophosphate; Cytidine triphosphate; Dihydroxyacetone phosphate; Docosahexaenoyl-CoA; Glycerol 3-phosphate; Hydrogen Ion; LysoPA(22:6(4Z,7Z,10Z,13Z,16Z,19Z)/0:0); NAD; NADH; Oleoyl-CoA; PA(22:6(4Z,7Z,10Z,13Z,16Z,19Z)/18:1(9Z)); PG(16:0/16:0); PGP(22:6(4Z,7Z,10Z,13Z,16Z,19Z)/18:1(9Z)); Phosphate; Pyrophosphate; Water

## Reactions among these elements
1. Dihydroxyacetone phosphate + NADH => Glycerol 3-phosphate + NAD; enzyme: Glycerol-3-phosphate dehydrogenase [NAD(+)], cytoplasmic (GPD1)
2. Docosahexaenoyl-CoA + Glycerol 3-phosphate => Coenzyme A + LysoPA(22:6(4Z,7Z,10Z,13Z,16Z,19Z)/0:0); enzyme: Glycerol-3-phosphate acyltransferase (GPAM)
3. LysoPA(22:6(4Z,7Z,10Z,13Z,16Z,19Z)/0:0) + Oleoyl-CoA => PA(22:6(4Z,7Z,10Z,13Z,16Z,19Z)/18:1(9Z)) + Coenzyme A; enzyme: 1-Acyl-sn-glycerol-3-phosphate acyltransferase epsilon (AGPAT5)
4. Cytidine triphosphate + PA(22:6(4Z,7Z,10Z,13Z,16Z,19Z)/18:1(9Z)) => Pyrophosphate + CDP-DG(22:6(4Z,7Z,10Z,13Z,16Z,19Z)/18:1(9Z)); enzyme: Phosphatidate cytidylyltransferase 2 (CDS2)
5. CDP-DG(22:6(4Z,7Z,10Z,13Z,16Z,19Z)/18:1(9Z)) + Glycerol 3-phosphate => PGP(22:6(4Z,7Z,10Z,13Z,16Z,19Z)/18:1(9Z)) + Cytidine monophosphate; enzyme: CDP-diacylglycerol--glycerol-3-phosphate 3-phosphatidyltransferase, mitochondrial (PGS1)

## References
PMID 16678169, PMID 21173190, PMID 22409430, PMID 16460752